A KEGG organism pathway
Organism: Escherichia coli O17:K52:H18 UMN026 (ExPEC) (Prokaryotes > Bacteria > Enterobacteria > Escherichia)
Genes are placed on KEGG's reference pathway by orthology. The organism may not use every step.

Genes:
* lacZ (ECUMN_0387): beta-D-galactosidase [K01190; EC 3.2.1.23]
* ebgA (ECUMN_3559): cryptic beta-D-galactosidase, alpha subunit [K12111; EC 3.2.1.23]
* ebgC (ECUMN_3560): cryptic beta-D-galactosidase, beta subunit [K12112]

This pathway is Other glycan degradation - Escherichia coli O17:K52:H18 UMN026 (ExPEC).
KEGG pathway eum00511
Class: Metabolism > Glycan biosynthesis and metabolism
